One subsystem of 1977873.0 (lanl/friendlyNets), a genome-scale metabolic model of Acinetobacter sp. ANC 3813: 16 reactions and 15 genes.
The model file names no subsystems; reactions are grouped by the subsystem or pathway that their identifiers have in BiGG, VMH, KEGG or MetaCyc, so a group may be only a fragment of its pathway.

reaction | equation | compartment | EC | gene rule | PMID
5,6,7,8-tetrahydrobiopterin:NAD+ oxidoreductase | Dihydrobiopterin + NADH + H+ ⇌ Tetrahydrobiopterin + NAD | cytosol | 1.5.1.34, 1.6.99.7 | WP_086211908.1 | -
5,6,7,8-tetrahydrobiopterin:NADP+ oxidoreductase | NADPH + H+ + Dihydrobiopterin ⇌ NADP + Tetrahydrobiopterin | cytosol | 1.5.1.34 | WP_086211908.1 | -
chorismate:L-glutamine aminotransferase | L-Glutamine + Chorismate ⇌ L-Glutamate + ADC | cytosol | 2.6.1.85 | WP_086213621.1 or WP_086211316.1 | -
7,8-dihydropteroate:L-glutamate ligase (ADP-forming) | ATP + L-Glutamate + Dihydropteroate → ADP + Phosphate + H+ + Dihydrofolate | cytosol | 6.3.2.12, 6.3.2.17 | WP_086213238.1 and WP_086213238.1 | -
Tetrahydrofolate:L-glutamate gamma-ligase (ADP-forming) | ATP + L-Glutamate + Tetrahydrofolate → THF-L-glutamate + ADP + Phosphate + H+ | cytosol | 6.3.2.17 | WP_086213238.1 | -
4-amino-4-deoxychorismate pyruvate-lyase | ADC → Pyruvate + H+ + ABEE | cytosol | 4.1.3.38 | WP_086212453.1 | -
2-amino-4-hydroxy-6-hydroxymethyl-7,8-dihydropteridine-diphosphate:4-aminobenzoate 2-amino-4-hydroxydihydropteridine-6-methenyltransferase | ABEE + 2-Amino-4-hydroxy-6-hydroxymethyl-7-8-dihydropteridinediphosphate → PPi + H+ + Dihydropteroate | cytosol | 2.5.1.15 | WP_086213418.1 or WP_086212824.1 or WP_086211350.1 | -
2-amino-4-hydroxy-6-hydroxymethyl-7,8-dihydropteridine:4-aminobenzoate 2-amino-4-hydroxydihydropteridine-6-methenyltransferase | ABEE + 6-hydroxymethyl dihydropterin ⇌ H2O + Dihydropteroate | cytosol | 2.5.1.15 | WP_086213418.1 or WP_086212824.1 or WP_086211350.1 | -
GTP 8,9-hydrolase | H2O + GTP → Formamidopyrimidine nucleoside triphosphate | cytosol | 3.5.4.16 | WP_171265101.1 | -
formamidopyrimidine nucleoside triphosphate amidohydrolase | Formamidopyrimidine nucleoside triphosphate + H2O ⇌ 2,5-Diaminopyrimidine nucleoside triphosphate + Formate + H+ | cytosol | 3.5.4.16 | WP_171265101.1 | -
2,5-Diaminopyrimidine nucleoside triphosphate mutase | 2,5-Diaminopyrimidine nucleoside triphosphate ⇌ 2,5-Diamino-6-(5'-triphosphoryl-3',4'-trihydroxy-2'-oxopentyl)- amino-4-oxopyrimidine | cytosol | 3.5.4.16 | WP_171265101.1 | -
2-Amino-4-hydroxy-6-(erythro-1,2,3-trihydroxypropyl) dihydropteridine triphosphate hydrolase | 2,5-Diamino-6-(5'-triphosphoryl-3',4'-trihydroxy-2'-oxopentyl)- amino-4-oxopyrimidine → 7,8-Dihydroneopterin 3'-triphosphate + H2O | cytosol | 3.5.4.16 | WP_086212342.1 or WP_171265101.1 | -
2-Amino-4-hydroxy-6-(erythro-1,2,3-trihydroxypropyl) dihydropteridine triphosphate phosphohydrolase (alkaline optimum) | 3 H2O + 7,8-Dihydroneopterin 3'-triphosphate → 3 Phosphate + 3 H+ + Dihydroneopterin | cytosol | 3.1.3.1 | WP_086211383.1 or WP_086214518.1 or WP_086211392.1 | -
2-amino-4-hydroxy-6-(D-erythro-1,2,3-trihydroxypropyl)-7,8-dihydropteridine glycolaldehyde-lyase | Dihydroneopterin ⇌ Glycolaldehyde + 6-hydroxymethyl dihydropterin | cytosol | 4.1.2.25 | WP_086213419.1 | -
ATP:2-amino-4-hydroxy-6-hydroxymethyl-7,8-dihydropteridine 6'-pyrophosphotransferase | ATP + 6-hydroxymethyl dihydropterin → AMP + H+ + 2-Amino-4-hydroxy-6-hydroxymethyl-7-8-dihydropteridinediphosphate | cytosol | 2.7.6.3 | WP_086213418.1 or WP_086212824.1 | -
7-aminomethyl-7-carbaguanine:NADP+ oxidoreductase | Base Q + 2 NADP ⇌ 7-Cyano-7-deazaguanine + 2 NADPH + 3 H+ | cytosol | 1.7.1.13 | WP_086211283.1 | -

Subsystem: Folate biosynthesis